One subsystem of Lactobacillus crispatus strain UMNLC15 (Tjmoutinho/Lactobacillus), a genome-scale metabolic model of Lactobacillus crispatus: 17 reactions and 22 genes.
The model file names no subsystems; reactions are grouped by the subsystem or pathway that their identifiers have in BiGG, VMH, KEGG or MetaCyc, so a group may be only a fragment of its pathway.

- ATP + Oxaloacetate → ADP + CO2 + Phosphoenolpyruvate in the cytosol. ATP:oxaloacetate carboxy-lyase (transphosphorylating;phosphoenolpyruvate-forming) (EC 4.1.1.49), encoded by 47770__SBML_DOTPSBML_DOT__peg_._1859.
- Oxaloacetate + ITP ⇌ CO2 + Phosphoenolpyruvate + IDP in the cytosol. ITP:oxaloacetate carboxy-lyase (adding ITP; phosphoenolpyruvate-forming) (EC 4.1.1.32), encoded by 47770__SBML_DOTPSBML_DOT__peg_._404.
- ATP + Pyruvate ⇌ ADP + Phosphoenolpyruvate + H+ in the cytosol. ATP:pyruvate 2-O-phosphotransferase (EC 2.7.1.40), encoded by 47770__SBML_DOTPSBML_DOT__peg_._385.
- 2-Phospho-D-glycerate ⇌ H2O + Phosphoenolpyruvate in the cytosol. 2-phospho-D-glycerate hydro-lyase (phosphoenolpyruvate-forming) (EC 4.2.1.11), encoded by 47770__SBML_DOTPSBML_DOT__peg_._871.
- H2O + Salicin-6P → beta-D-Glucose 6-phosphate + Saligenin in the cytosol. Salicin 6-phosphate glucohydrolase (EC 3.2.1.86), encoded by (47770__SBML_DOTPSBML_DOT__peg_._1529 or 47770__SBML_DOTPSBML_DOT__peg_._194 or 47770__SBML_DOTPSBML_DOT__peg_._856 or 47770__SBML_DOTPSBML_DOT__peg_._857 or 47770__SBML_DOTPSBML_DOT__peg_._862 or 47770__SBML_DOTPSBML_DOT__peg_._867) or (47770__SBML_DOTPSBML_DOT__peg_._1529 or 47770__SBML_DOTPSBML_DOT__peg_._194 or 47770__SBML_DOTPSBML_DOT__peg_._856 or 47770__SBML_DOTPSBML_DOT__peg_._857 or 47770__SBML_DOTPSBML_DOT__peg_._862 or 47770__SBML_DOTPSBML_DOT__peg_._867).
- beta-D-Glucose 6-phosphate ⇌ D-fructose-6-phosphate in the cytosol. beta-D-Glucose 6-phosphate ketol-isomerase (EC 5.3.1.9), encoded by 47770__SBML_DOTPSBML_DOT__peg_._170.
- D-glucose-6-phosphate ⇌ beta-D-Glucose 6-phosphate in the cytosol. alpha-D-Glucose 6-phosphate ketol-isomerase (EC 5.1.3.15, 5.3.1.9), encoded by 47770__SBML_DOTPSBML_DOT__peg_._170.
- NAD + Phosphate + Glyceraldehyde3-phosphate ⇌ NADH + H+ + 1,3-Bisphospho-D-glycerate in the cytosol. D-Glyceraldehyde-3-phosphate:NAD+ oxidoreductase(phosphorylating) (EC 1.2.1.12, 1.2.1.59), encoded by 47770__SBML_DOTPSBML_DOT__peg_._218.
- ATP + 3-Phosphoglycerate ⇌ ADP + 1,3-Bisphospho-D-glycerate in the cytosol. ATP:3-phospho-D-glycerate 1-phosphotransferase (EC 2.7.2.3), encoded by 47770__SBML_DOTPSBML_DOT__peg_._217.
- Oxaloacetate + GTP → CO2 + GDP + Phosphoenolpyruvate in the cytosol. GTP:oxaloacetate carboxy-lyase (adding GTP;phosphoenolpyruvate-forming) (EC 4.1.1.32), encoded by 47770__SBML_DOTPSBML_DOT__peg_._404.
- NAD + L-Lactate ⇌ NADH + Pyruvate + H+ in the cytosol. (S)-Lactate:NAD+ oxidoreductase (EC 1.1.1.27), encoded by (47770__SBML_DOTPSBML_DOT__peg_._1434 or 47770__SBML_DOTPSBML_DOT__peg_._2017 or 47770__SBML_DOTPSBML_DOT__peg_._411) or (47770__SBML_DOTPSBML_DOT__peg_._1434 or 47770__SBML_DOTPSBML_DOT__peg_._2017 or 47770__SBML_DOTPSBML_DOT__peg_._411).
- Glyceraldehyde3-phosphate ⇌ Glycerone-phosphate in the cytosol. D-glyceraldehyde-3-phosphate aldose-ketose-isomerase (EC 5.3.1.1), encoded by 47770__SBML_DOTPSBML_DOT__peg_._216.
- H2O + Arbutin-6P → Quinol + beta-D-Glucose 6-phosphate in the cytosol. Arbutin 6-phosphate glucohydrolase (EC 3.2.1.86), encoded by (47770__SBML_DOTPSBML_DOT__peg_._1529 or 47770__SBML_DOTPSBML_DOT__peg_._194 or 47770__SBML_DOTPSBML_DOT__peg_._856 or 47770__SBML_DOTPSBML_DOT__peg_._857 or 47770__SBML_DOTPSBML_DOT__peg_._862 or 47770__SBML_DOTPSBML_DOT__peg_._867) or (47770__SBML_DOTPSBML_DOT__peg_._1529 or 47770__SBML_DOTPSBML_DOT__peg_._194 or 47770__SBML_DOTPSBML_DOT__peg_._856 or 47770__SBML_DOTPSBML_DOT__peg_._857 or 47770__SBML_DOTPSBML_DOT__peg_._862 or 47770__SBML_DOTPSBML_DOT__peg_._867).
- 2-Phospho-D-glycerate ⇌ 3-Phosphoglycerate in the cytosol. 2-Phospho-D-glycerate 2,3-phosphomutase (EC 5.4.2.1, 5.4.2.11, 5.4.2.12), encoded by 47770__SBML_DOTPSBML_DOT__peg_._2081 or 47770__SBML_DOTPSBML_DOT__peg_._21.
- NAD + Ethanol ⇌ NADH + H+ + Acetaldehyde in the cytosol. Ethanol:NAD+ oxidoreductase (EC 1.1.1.1, 1.1.1.71), encoded by 47770__SBML_DOTPSBML_DOT__peg_._1597 or 47770__SBML_DOTPSBML_DOT__peg_._1597.
- Glucose-1-phosphate ⇌ D-glucose-6-phosphate in the cytosol. alpha-D-Glucose 1-phosphate 1,6-phosphomutase (EC 5.4.2.2, 5.4.2.5), encoded by 47770__SBML_DOTPSBML_DOT__peg_._1565.
- D-Glucose ⇌ beta-D-Glucose in the cytosol. D-glucose 1-epimerase (EC 5.1.3.3), encoded by 47770__SBML_DOTPSBML_DOT__peg_._672.

Genes: 47770__SBML_DOTPSBML_DOT__peg_._1859, 47770__SBML_DOTPSBML_DOT__peg_._404, 47770__SBML_DOTPSBML_DOT__peg_._385, 47770__SBML_DOTPSBML_DOT__peg_._1529, 47770__SBML_DOTPSBML_DOT__peg_._194, 47770__SBML_DOTPSBML_DOT__peg_._856, 47770__SBML_DOTPSBML_DOT__peg_._857, 47770__SBML_DOTPSBML_DOT__peg_._862, 47770__SBML_DOTPSBML_DOT__peg_._867, 47770__SBML_DOTPSBML_DOT__peg_._218, 47770__SBML_DOTPSBML_DOT__peg_._170, 47770__SBML_DOTPSBML_DOT__peg_._1434, 47770__SBML_DOTPSBML_DOT__peg_._2017, 47770__SBML_DOTPSBML_DOT__peg_._411, 47770__SBML_DOTPSBML_DOT__peg_._216, 47770__SBML_DOTPSBML_DOT__peg_._217, 47770__SBML_DOTPSBML_DOT__peg_._2081, 47770__SBML_DOTPSBML_DOT__peg_._21, 47770__SBML_DOTPSBML_DOT__peg_._1597, 47770__SBML_DOTPSBML_DOT__peg_._871, 47770__SBML_DOTPSBML_DOT__peg_._1565, 47770__SBML_DOTPSBML_DOT__peg_._672

Subsystem: Glycolysis / Gluconeogenesis